AGORA2 Streptococcus sanguinis SK340: Terpenoid backbone biosynthesis
Organism: Streptococcus sanguinis SK340
5 reactions and 2 genes.

reaction | equation | compartment | EC | gene rule | PMID
GGTT: geranylgeranyltranstransferase | 2-trans,6-trans,10-trans-geranylgeranyl diphosphate(3-) + Isopentenyl diphosphate → all-trans-Pentaprenyl diphosphate + Diphosphate | cytosol | 2.5.1.81 | HMPREF9387_RS02365 | -
PPTT: trans-pentaprenyltranstransferase | Isopentenyl diphosphate + all-trans-Pentaprenyl diphosphate → all-trans-Hexaprenyl diphosphate + Diphosphate | cytosol | 2.5.1.90 | HMPREF9387_RS02365 | -
HEXTT: trans-hexaprenyltranstransferase | all-trans-Hexaprenyl diphosphate + Isopentenyl diphosphate → all-trans-Heptaprenyl diphosphate + Diphosphate | cytosol | 2.5.1.30 | HMPREF9387_RS02365 | -
HETT: all-trans-Heptaprenyltransferase | all-trans-Heptaprenyl diphosphate + Isopentenyl diphosphate → all-trans-Octaprenyl diphosphate + Diphosphate | cytosol | 2.5.1.90 | HMPREF9387_RS02365 | -
LCNGDMAT: dimethylallyl-diphosphate:leachianone-G 2-dimethylallyltransferase | Dimethylallyl diphosphate + Leachianone G ⇌ Diphosphate + Sophoraflavanone G | cytosol | - | HMPREF9387_RS06785 | -